One subsystem of HT29 (SysBioChalmers/EnzymeConstrained_humanModels), a genome-scale metabolic model of Homo sapiens: 1704 reactions and 348 genes (part 5 of 9).

- homoserine [cytosol] + leucine [extracellular] + Na+ [extracellular] => homoserine [extracellular] + leucine [cytosol] + Na+ [cytosol]. HMR_5735, encoded by SLC7A6. PMID 14770309, 14770310.
- homoserine [extracellular] + Na+ [extracellular] + proline [cytosol] => homoserine [cytosol] + Na+ [cytosol] + proline [extracellular]. HMR_5807, encoded by SLC7A6. PMID 14770309, 14770310.
- homoserine [cytosol] + Na+ [extracellular] + proline [extracellular] => homoserine [extracellular] + Na+ [cytosol] + proline [cytosol]. HMR_5750, encoded by SLC7A6. PMID 14770309, 14770310.
- homoserine [extracellular] + Na+ [extracellular] + valine [cytosol] => homoserine [cytosol] + Na+ [cytosol] + valine [extracellular]. HMR_5809, encoded by SLC7A6. PMID 14770309, 14770310.
- homoserine [cytosol] + Na+ [extracellular] + valine [extracellular] => homoserine [extracellular] + Na+ [cytosol] + valine [cytosol]. HMR_5780, encoded by SLC7A6. PMID 14770309, 14770310.
- homoserine [extracellular] + Na+ [extracellular] + threonine [cytosol] => homoserine [cytosol] + Na+ [cytosol] + threonine [extracellular]. HMR_5810, encoded by SLC7A6. PMID 14770309, 14770310.
- homoserine [cytosol] + Na+ [extracellular] + threonine [extracellular] => homoserine [extracellular] + Na+ [cytosol] + threonine [cytosol]. HMR_5795, encoded by SLC7A6. PMID 14770309, 14770310.
- homoserine [extracellular] + isoleucine [cytosol] + Na+ [extracellular] => homoserine [cytosol] + isoleucine [extracellular] + Na+ [cytosol]. HMR_5811, encoded by SLC7A6. PMID 14770309, 14770310.
- isoleucine [extracellular] + lysine [cytosol] + Na+ [extracellular] => isoleucine [cytosol] + lysine [extracellular] + Na+ [cytosol]. HMR_5902, encoded by SLC7A6. PMID 14770309, 14770310.
- lysine [extracellular] + Na+ [extracellular] => lysine [cytosol] + Na+ [cytosol]. HMR_8917, encoded by SLC22A5.
- glutamine [extracellular] + lysine [cytosol] + Na+ [extracellular] => glutamine [cytosol] + lysine [extracellular] + Na+ [cytosol]. HMR_5837, encoded by SLC7A6. PMID 14770309, 14770310.
- lysine [cytosol] + Na+ [extracellular] + serine [extracellular] => lysine [extracellular] + Na+ [cytosol] + serine [cytosol]. HMR_5842, encoded by SLC7A6 or SLC3A1 or SLC7A7. PMID 14770309, 14770310.
- serine [cytosol] + tryptophan [extracellular] <=> serine [extracellular] + tryptophan [cytosol]. HMR_5501, encoded by SLC7A5. PMID 14770309, 14770310.
- serine [extracellular] => serine [cytosol]. HMR_5079, encoded by SLC7A2 or SLC7A5 or SLC36A1 or SLC7A1 or SLC43A1 or SLC7A7 or SLC43A2. PMID 12930836, 16288981, 911815, 10049700, 10574970, 11389679, 11557028, 11564694, 12824232, 14574404.
- phenylalanine [cytosol] + serine [extracellular] <=> phenylalanine [extracellular] + serine [cytosol]. HMR_5502, encoded by SLC7A5. PMID 14770309, 14770310.
- phenylalanine [cytosol] <=> phenylalanine [extracellular]. HMR_5082, encoded by SLC7A2 or SLC7A5 or SLC36A1 or SLC7A1 or SLC43A1 or SLC7A7 or SLC43A2. PMID 12930836, 16288981, 911815, 10049700, 10574970, 11389679, 11557028, 11564694, 12824232, 14574404.
- Na+ [extracellular] + phenylalanine [extracellular] => Na+ [cytosol] + phenylalanine [cytosol]. HMR_5319, encoded by SLC7A2 or SLC38A1 or SLC38A2 or SLC7A1.
- phenylalanine [cytosol] + tryptophan [extracellular] <=> phenylalanine [extracellular] + tryptophan [cytosol]. HMR_5523, encoded by SLC7A5. PMID 14770309, 14770310.
- phenylalanine [cytosol] + tyrosine [extracellular] <=> phenylalanine [extracellular] + tyrosine [cytosol]. HMR_5533, encoded by SLC7A5. PMID 14770309, 14770310.
- phenylalanine [cytosol] + proline [extracellular] <=> phenylalanine [extracellular] + proline [cytosol]. HMR_5536, encoded by SLC7A5. PMID 14770309, 14770310.
- phenylalanine [cytosol] + valine [extracellular] <=> phenylalanine [extracellular] + valine [cytosol]. HMR_5538, encoded by SLC7A5. PMID 14770309, 14770310.
- phenylalanine [cytosol] + threonine [extracellular] <=> phenylalanine [extracellular] + threonine [cytosol]. HMR_5539, encoded by SLC7A5. PMID 14770309, 14770310.
- Na+ [extracellular] + phenylalanine [extracellular] + serine [cytosol] => Na+ [cytosol] + phenylalanine [cytosol] + serine [extracellular]. HMR_5680, encoded by SLC7A6. PMID 14770309, 14770310.
- Na+ [extracellular] + phenylalanine [cytosol] + serine [extracellular] => Na+ [cytosol] + phenylalanine [extracellular] + serine [cytosol]. HMR_5637, encoded by SLC7A6 or SLC7A5. PMID 14770309, 14770310.
- methionine [cytosol] + Na+ [extracellular] + phenylalanine [extracellular] => methionine [extracellular] + Na+ [cytosol] + phenylalanine [cytosol]. HMR_5681, encoded by SLC7A6. PMID 14770309, 14770310.
- methionine [cytosol] + valine [extracellular] <=> methionine [extracellular] + valine [cytosol]. HMR_5519, encoded by SLC7A5. PMID 14770309, 14770310.
- methionine [cytosol] + threonine [extracellular] <=> methionine [extracellular] + threonine [cytosol]. HMR_5520, encoded by SLC7A5. PMID 14770309, 14770310.
- methionine [extracellular] + Na+ [extracellular] + serine [cytosol] => methionine [cytosol] + Na+ [cytosol] + serine [extracellular]. HMR_5650, encoded by SLC7A6 or SLC7A5. PMID 14770309, 14770310.
- methionine [cytosol] + Na+ [extracellular] + serine [extracellular] => methionine [extracellular] + Na+ [cytosol] + serine [cytosol]. HMR_5635, encoded by SLC7A6 or SLC7A5. PMID 14770309, 14770310.
- methionine [extracellular] + Na+ [extracellular] + tryptophan [cytosol] => methionine [cytosol] + Na+ [cytosol] + tryptophan [extracellular]. HMR_5651, encoded by SLC7A6 or SLC7A5. PMID 14770309, 14770310.
- methionine [cytosol] + Na+ [extracellular] + tryptophan [extracellular] => methionine [extracellular] + Na+ [cytosol] + tryptophan [cytosol]. HMR_5666, encoded by SLC7A6 or SLC7A5. PMID 14770309, 14770310.
- methionine [extracellular] + Na+ [extracellular] + phenylalanine [cytosol] => methionine [cytosol] + Na+ [cytosol] + phenylalanine [extracellular]. HMR_5652, encoded by SLC7A6 or SLC7A5. PMID 14770309, 14770310.
- methionine [cytosol] + Na+ [extracellular] + tyrosine [extracellular] => methionine [extracellular] + Na+ [cytosol] + tyrosine [cytosol]. HMR_5696, encoded by SLC7A6. PMID 14770309, 14770310.
- methionine [extracellular] + Na+ [extracellular] + tyrosine [cytosol] => methionine [cytosol] + Na+ [cytosol] + tyrosine [extracellular]. HMR_5653, encoded by SLC7A6 or SLC7A5. PMID 14770309, 14770310.
- leucine [extracellular] + methionine [cytosol] + Na+ [extracellular] => leucine [cytosol] + methionine [extracellular] + Na+ [cytosol]. HMR_5726, encoded by SLC7A6. PMID 14770309, 14770310.
- leucine [cytosol] + Na+ [extracellular] + serine [extracellular] => leucine [extracellular] + Na+ [cytosol] + serine [cytosol]. HMR_5640, encoded by SLC7A6 or SLC7A5. PMID 14770309, 14770310.
- leucine [extracellular] + Na+ [extracellular] + serine [cytosol] => leucine [cytosol] + Na+ [cytosol] + serine [extracellular]. HMR_5725, encoded by SLC7A6. PMID 14770309, 14770310.
- leucine [cytosol] + methionine [extracellular] + Na+ [extracellular] => leucine [extracellular] + methionine [cytosol] + Na+ [cytosol]. HMR_5655, encoded by SLC7A6 or SLC7A5. PMID 14770309, 14770310.
- leucine [extracellular] + Na+ [extracellular] + tryptophan [cytosol] => leucine [cytosol] + Na+ [cytosol] + tryptophan [extracellular]. HMR_5727, encoded by SLC7A6. PMID 14770309, 14770310.
- leucine [cytosol] + Na+ [extracellular] + tryptophan [extracellular] => leucine [extracellular] + Na+ [cytosol] + tryptophan [cytosol]. HMR_5670, encoded by SLC7A6 or SLC7A5. PMID 14770309, 14770310.
- leucine [extracellular] + Na+ [extracellular] + phenylalanine [cytosol] => leucine [cytosol] + Na+ [cytosol] + phenylalanine [extracellular]. HMR_5728, encoded by SLC7A6. PMID 14770309, 14770310.
- leucine [cytosol] + Na+ [extracellular] + phenylalanine [extracellular] => leucine [extracellular] + Na+ [cytosol] + phenylalanine [cytosol]. HMR_5685, encoded by SLC7A6. PMID 14770309, 14770310.
- leucine [extracellular] + Na+ [extracellular] + tyrosine [cytosol] => leucine [cytosol] + Na+ [cytosol] + tyrosine [extracellular]. HMR_5729, encoded by SLC7A6. PMID 14770309, 14770310.
- leucine [cytosol] + Na+ [extracellular] + tyrosine [extracellular] => leucine [extracellular] + Na+ [cytosol] + tyrosine [cytosol]. HMR_5700, encoded by SLC7A6. PMID 14770309, 14770310.
- leucine [extracellular] + Na+ [extracellular] + proline [cytosol] => leucine [cytosol] + Na+ [cytosol] + proline [extracellular]. HMR_5731, encoded by SLC7A6. PMID 14770309, 14770310.
- leucine [cytosol] + Na+ [extracellular] + proline [extracellular] => leucine [extracellular] + Na+ [cytosol] + proline [cytosol]. HMR_5746, encoded by SLC7A6. PMID 14770309, 14770310.
- leucine [extracellular] + Na+ [extracellular] + valine [cytosol] => leucine [cytosol] + Na+ [cytosol] + valine [extracellular]. HMR_5733, encoded by SLC7A6. PMID 14770309, 14770310.
- leucine [cytosol] + Na+ [extracellular] + valine [extracellular] => leucine [extracellular] + Na+ [cytosol] + valine [cytosol]. HMR_5776, encoded by SLC7A6. PMID 14770309, 14770310.
- leucine [extracellular] + Na+ [extracellular] + threonine [cytosol] => leucine [cytosol] + Na+ [cytosol] + threonine [extracellular]. HMR_5734, encoded by SLC7A6. PMID 14770309, 14770310.
- leucine [cytosol] + Na+ [extracellular] + threonine [extracellular] => leucine [extracellular] + Na+ [cytosol] + threonine [cytosol]. HMR_5791, encoded by SLC7A6. PMID 14770309, 14770310.
- leucine [extracellular] + lysine [cytosol] + Na+ [extracellular] => leucine [cytosol] + lysine [extracellular] + Na+ [cytosol]. HMR_5872, encoded by SLC7A6. PMID 14770309, 14770310.
- L-dopa [extracellular] + leucine [cytosol] => L-dopa [cytosol] + leucine [extracellular]. Transport of 3, 4-Dihydroxy-L-Phenylalanine by Lat1 in Association with 4F2Hc, Across the Apical Surface of the Membranes, encoded by SLC7A5 and SLC3A2. PMID 19035290, 12634921, 11901210.
- arginine [cytosol] + leucine [extracellular] + Na+ [extracellular] => arginine [extracellular] + leucine [cytosol] + Na+ [cytosol]. HMR_5873, encoded by SLC7A6 or SLC7A7 or SLC3A2. PMID 14770309, 14770310.
- H2O + Leucylleucine <=> 2 leucine in the cytosol. Hydrolysis of Leucylleucine (EC 3.4.13), encoded by LAP3. PMID 1908238, 1931152.
- leucine [cytosol] + kynurenine [extracellular] <=> kynurenine [cytosol] + leucine [extracellular]. Transport of L-Kynurenine (EC 5.1.3.1), encoded by SLC43A1.
- kynurenine [extracellular] <=> kynurenine [cytosol]. Transport of L-Kynurenine, encoded by SLC43A1 or SLC43A2.
- leucine [extracellular] + Na+ [extracellular] + ornithine [cytosol] => leucine [cytosol] + Na+ [cytosol] + ornithine [extracellular]. HMR_5874, encoded by SLC7A6. PMID 14770309, 14770310.
- histidine [cytosol] + leucine [extracellular] + Na+ [extracellular] => histidine [extracellular] + leucine [cytosol] + Na+ [cytosol]. HMR_5875, encoded by SLC7A6. PMID 14770309, 14770310.
- H+ [cytosol] + histidine [extracellular] + Na+ [extracellular] => H+ [extracellular] + histidine [cytosol] + Na+ [cytosol]. HMR_6384, encoded by SLC38A5 or SLC38A2. PMID 12845534.
- glycine [extracellular] + histidine [cytosol] + Na+ [extracellular] => glycine [cytosol] + histidine [extracellular] + Na+ [cytosol]. HMR_5830, encoded by SLC7A6. PMID 14770309, 14770310.
- arginine [cytosol] + histidine [extracellular] + Na+ [extracellular] => arginine [extracellular] + histidine [cytosol] + Na+ [cytosol]. Transport of L-Histidine by Y+Lat1 Or Y+Lat2 Transporters, encoded by (SLC7A6 and SLC3A2) or (SLC7A7 and SLC3A2). PMID 11546643, 18195088.
- alanine [extracellular] + histidine [cytosol] + Na+ [extracellular] => alanine [cytosol] + histidine [extracellular] + Na+ [cytosol]. HMR_5835, encoded by SLC7A6. PMID 14770309, 14770310.
- arginine [cytosol] + H+ [extracellular] + histidine [extracellular] => arginine [extracellular] + H+ [cytosol] + histidine [cytosol]. Transport of Histidine by Y+Lat1 Or Y+Lat2 with Symporter of H, encoded by (SLC7A6 and SLC3A2) or (SLC7A7 and SLC3A2). PMID 11546643, 18195088.
- glutamine [extracellular] + histidine [cytosol] + Na+ [extracellular] => glutamine [cytosol] + histidine [extracellular] + Na+ [cytosol]. HMR_5840, encoded by SLC7A6. PMID 14770309, 14770310.
- histidine [cytosol] + Na+ [extracellular] + serine [extracellular] => histidine [extracellular] + Na+ [cytosol] + serine [cytosol]. HMR_5845, encoded by SLC7A6. PMID 14770309, 14770310.
- serine [cytosol] + tyrosine [extracellular] <=> serine [extracellular] + tyrosine [cytosol]. HMR_5503, encoded by SLC7A5. PMID 14770309, 14770310.
- serine [cytosol] + valine [extracellular] <=> serine [extracellular] + valine [cytosol]. HMR_5508, encoded by SLC7A5. PMID 14770309, 14770310.
- serine [cytosol] + threonine [extracellular] <=> serine [extracellular] + threonine [cytosol]. HMR_5509, encoded by SLC7A5. PMID 14770309, 14770310.
- Na+ [extracellular] + serine [extracellular] + tryptophan [cytosol] => Na+ [cytosol] + serine [cytosol] + tryptophan [extracellular]. HMR_5636, encoded by SLC7A6 or SLC7A5. PMID 14770309, 14770310.
- Na+ [extracellular] + serine [cytosol] + tryptophan [extracellular] => Na+ [cytosol] + serine [extracellular] + tryptophan [cytosol]. HMR_5665, encoded by SLC7A6 or SLC7A5. PMID 14770309, 14770310.
- Na+ [extracellular] + serine [extracellular] + tyrosine [cytosol] => Na+ [cytosol] + serine [cytosol] + tyrosine [extracellular]. HMR_5638, encoded by SLC7A6 or SLC7A5. PMID 14770309, 14770310.
- Na+ [extracellular] + serine [cytosol] + tyrosine [extracellular] => Na+ [cytosol] + serine [extracellular] + tyrosine [cytosol]. HMR_5695, encoded by SLC7A6. PMID 14770309, 14770310.
- Na+ [extracellular] + proline [cytosol] + serine [extracellular] => Na+ [cytosol] + proline [extracellular] + serine [cytosol]. HMR_5641, encoded by SLC7A6 or SLC7A5. PMID 14770309, 14770310.
- proline [cytosol] + tryptophan [extracellular] <=> proline [extracellular] + tryptophan [cytosol]. HMR_5527, encoded by SLC7A5. PMID 14770309, 14770310.
- proline [cytosol] + tyrosine [extracellular] <=> proline [extracellular] + tyrosine [cytosol]. HMR_5544, encoded by SLC7A5. PMID 14770309, 14770310.
- proline [cytosol] + valine [extracellular] <=> proline [extracellular] + valine [cytosol]. HMR_5564, encoded by SLC7A5. PMID 14770309, 14770310.
- proline [cytosol] + threonine [extracellular] <=> proline [extracellular] + threonine [cytosol]. HMR_5565, encoded by SLC7A5. PMID 14770309, 14770310.
- Na+ [extracellular] + proline [extracellular] + serine [cytosol] => Na+ [cytosol] + proline [cytosol] + serine [extracellular]. HMR_5740, encoded by SLC7A6. PMID 14770309, 14770310.
- methionine [extracellular] + Na+ [extracellular] + proline [cytosol] => methionine [cytosol] + Na+ [cytosol] + proline [extracellular]. HMR_5656, encoded by SLC7A6 or SLC7A5. PMID 14770309, 14770310.
- methionine [cytosol] + Na+ [extracellular] + proline [extracellular] => methionine [extracellular] + Na+ [cytosol] + proline [cytosol]. HMR_5741, encoded by SLC7A6. PMID 14770309, 14770310.
- methionine [extracellular] + Na+ [extracellular] + valine [cytosol] => methionine [cytosol] + Na+ [cytosol] + valine [extracellular]. HMR_5658, encoded by SLC7A6 or SLC7A5. PMID 14770309, 14770310.
- methionine [cytosol] + Na+ [extracellular] + valine [extracellular] => methionine [extracellular] + Na+ [cytosol] + valine [cytosol]. HMR_5771, encoded by SLC7A6. PMID 14770309, 14770310.
- methionine [extracellular] + Na+ [extracellular] + threonine [cytosol] => methionine [cytosol] + Na+ [cytosol] + threonine [extracellular]. HMR_5659, encoded by SLC7A6 or SLC7A5. PMID 14770309, 14770310.
- methionine [cytosol] + Na+ [extracellular] + threonine [extracellular] => methionine [extracellular] + Na+ [cytosol] + threonine [cytosol]. HMR_5786, encoded by SLC7A6. PMID 14770309, 14770310.
- lysine [cytosol] + methionine [extracellular] + Na+ [extracellular] => lysine [extracellular] + methionine [cytosol] + Na+ [cytosol]. HMR_5847, encoded by SLC7A6. PMID 14770309, 14770310.
- arginine [cytosol] + methionine [extracellular] + Na+ [extracellular] => arginine [extracellular] + methionine [cytosol] + Na+ [cytosol]. HMR_5848, encoded by SLC7A6. PMID 14770309, 14770310.
- methionine [extracellular] + Na+ [extracellular] + ornithine [cytosol] => methionine [cytosol] + Na+ [cytosol] + ornithine [extracellular]. HMR_5849, encoded by SLC7A6. PMID 14770309, 14770310.
- histidine [cytosol] + methionine [extracellular] + Na+ [extracellular] => histidine [extracellular] + methionine [cytosol] + Na+ [cytosol]. HMR_5850, encoded by SLC7A6. PMID 14770309, 14770310.
- citrulline [cytosol] + methionine [extracellular] + Na+ [extracellular] => citrulline [extracellular] + methionine [cytosol] + Na+ [cytosol]. HMR_5851, encoded by SLC7A6. PMID 14770309, 14770310.
- arginine [cytosol] + H+ [extracellular] + methionine [extracellular] => arginine [extracellular] + H+ [cytosol] + methionine [cytosol]. Transport of Methionine by Y+Lat1 Or Y+Lat2 with Symporter of H, encoded by (SLC7A6 and SLC3A2) or (SLC7A7 and SLC3A2). PMID 11546643, 18195088.
- threonine [cytosol] + tryptophan [extracellular] <=> threonine [extracellular] + tryptophan [cytosol]. HMR_5530, encoded by SLC7A5. PMID 14770309, 14770310.
- threonine [extracellular] => threonine [cytosol]. HMR_5091, encoded by SLC7A2 or SLC7A5 or SLC36A1 or SLC7A1 or SLC43A1 or SLC7A7 or SLC43A2. PMID 12930836, 16288981, 911815, 10049700, 10574970, 11389679, 11557028, 11564694, 12824232, 14574404.
- threonine [cytosol] + tyrosine [extracellular] <=> threonine [extracellular] + tyrosine [cytosol]. HMR_5547, encoded by SLC7A5. PMID 14770309, 14770310.
- Na+ [extracellular] + threonine [extracellular] => Na+ [cytosol] + threonine [cytosol]. HMR_5326, encoded by SLC38A1 or SLC38A2. PMID 12845534, 10823827, 11452978, 15632147.
- threonine [cytosol] + valine [extracellular] <=> threonine [extracellular] + valine [cytosol]. HMR_5572, encoded by SLC7A5. PMID 14770309, 14770310.
- Na+ [extracellular] + serine [cytosol] + threonine [extracellular] => Na+ [cytosol] + serine [extracellular] + threonine [cytosol]. HMR_5785, encoded by SLC7A6 or SLC1A5 or SLC1A4. PMID 14770309, 14770310.
- Na+ [extracellular] + serine [extracellular] + valine [cytosol] => Na+ [cytosol] + serine [cytosol] + valine [extracellular]. HMR_5643, encoded by SLC7A6 or SLC7A5. PMID 14770309, 14770310.
- Na+ [extracellular] + serine [cytosol] + valine [extracellular] => Na+ [cytosol] + serine [extracellular] + valine [cytosol]. HMR_5770, encoded by SLC7A6. PMID 14770309, 14770310.
- Na+ [extracellular] + serine [extracellular] + threonine [cytosol] => Na+ [cytosol] + serine [cytosol] + threonine [extracellular]. HMR_5644, encoded by SLC7A6 or SLC1A5 or SLC1A4. PMID 14770309, 14770310.
- serine [cytosol] => serine [mitochondria]. HMR_5114, encoded by SFXN3 or SFXN1. PMID 30442778.
- Na+ [extracellular] + threonine [extracellular] + tryptophan [cytosol] => Na+ [cytosol] + threonine [cytosol] + tryptophan [extracellular]. HMR_5787, encoded by SLC7A6. PMID 14770309, 14770310.
- Na+ [extracellular] + threonine [cytosol] + tryptophan [extracellular] => Na+ [cytosol] + threonine [extracellular] + tryptophan [cytosol]. HMR_5674, encoded by SLC7A6 or SLC7A5. PMID 14770309, 14770310.
- Na+ [extracellular] + phenylalanine [cytosol] + threonine [extracellular] => Na+ [cytosol] + phenylalanine [extracellular] + threonine [cytosol]. HMR_5788, encoded by SLC7A6. PMID 14770309, 14770310.
- Na+ [extracellular] + phenylalanine [extracellular] + tryptophan [cytosol] => Na+ [cytosol] + phenylalanine [cytosol] + tryptophan [extracellular]. HMR_5682, encoded by SLC7A6. PMID 14770309, 14770310.
- Na+ [extracellular] + phenylalanine [cytosol] + tryptophan [extracellular] => Na+ [cytosol] + phenylalanine [extracellular] + tryptophan [cytosol]. HMR_5667, encoded by SLC7A6 or SLC7A5. PMID 14770309, 14770310.
- Na+ [extracellular] + phenylalanine [extracellular] + tyrosine [cytosol] => Na+ [cytosol] + phenylalanine [cytosol] + tyrosine [extracellular]. HMR_5683, encoded by SLC7A6. PMID 14770309, 14770310.
- Na+ [extracellular] + phenylalanine [cytosol] + tyrosine [extracellular] => Na+ [cytosol] + phenylalanine [extracellular] + tyrosine [cytosol]. HMR_5698, encoded by SLC7A6. PMID 14770309, 14770310.
- Na+ [extracellular] + phenylalanine [extracellular] + proline [cytosol] => Na+ [cytosol] + phenylalanine [cytosol] + proline [extracellular]. HMR_5686, encoded by SLC7A6. PMID 14770309, 14770310.
- Na+ [extracellular] + phenylalanine [cytosol] + proline [extracellular] => Na+ [cytosol] + phenylalanine [extracellular] + proline [cytosol]. HMR_5743, encoded by SLC7A6. PMID 14770309, 14770310.
- Na+ [extracellular] + phenylalanine [extracellular] + valine [cytosol] => Na+ [cytosol] + phenylalanine [cytosol] + valine [extracellular]. HMR_5688, encoded by SLC7A6. PMID 14770309, 14770310.
- Na+ [extracellular] + phenylalanine [cytosol] + valine [extracellular] => Na+ [cytosol] + phenylalanine [extracellular] + valine [cytosol]. HMR_5773, encoded by SLC7A6. PMID 14770309, 14770310.
- Na+ [extracellular] + phenylalanine [extracellular] + threonine [cytosol] => Na+ [cytosol] + phenylalanine [cytosol] + threonine [extracellular]. HMR_5689, encoded by SLC7A6. PMID 14770309, 14770310.
- Na+ [extracellular] + threonine [extracellular] + tyrosine [cytosol] => Na+ [cytosol] + threonine [cytosol] + tyrosine [extracellular]. HMR_5789, encoded by SLC7A6. PMID 14770309, 14770310.
- Na+ [extracellular] + threonine [cytosol] + tyrosine [extracellular] => Na+ [cytosol] + threonine [extracellular] + tyrosine [cytosol]. HMR_5704, encoded by SLC7A6. PMID 14770309, 14770310.
- Na+ [extracellular] + proline [cytosol] + threonine [extracellular] => Na+ [cytosol] + proline [extracellular] + threonine [cytosol]. HMR_5792, encoded by SLC7A6. PMID 14770309, 14770310.
- Na+ [extracellular] + proline [extracellular] + tryptophan [cytosol] => Na+ [cytosol] + proline [cytosol] + tryptophan [extracellular]. HMR_5742, encoded by SLC7A6. PMID 14770309, 14770310.
- Na+ [extracellular] + proline [cytosol] + tryptophan [extracellular] => Na+ [cytosol] + proline [extracellular] + tryptophan [cytosol]. HMR_5671, encoded by SLC7A6 or SLC7A5. PMID 14770309, 14770310.
- Na+ [extracellular] + proline [extracellular] + tyrosine [cytosol] => Na+ [cytosol] + proline [cytosol] + tyrosine [extracellular]. HMR_5744, encoded by SLC7A6. PMID 14770309, 14770310.
- Na+ [extracellular] + proline [cytosol] + tyrosine [extracellular] => Na+ [cytosol] + proline [extracellular] + tyrosine [cytosol]. HMR_5701, encoded by SLC7A6. PMID 14770309, 14770310.
- Na+ [extracellular] + proline [extracellular] + valine [cytosol] => Na+ [cytosol] + proline [cytosol] + valine [extracellular]. HMR_5748, encoded by SLC7A6. PMID 14770309, 14770310.
- Na+ [extracellular] + proline [cytosol] + valine [extracellular] => Na+ [cytosol] + proline [extracellular] + valine [cytosol]. HMR_5777, encoded by SLC7A6. PMID 14770309, 14770310.
- Na+ [extracellular] + proline [extracellular] + threonine [cytosol] => Na+ [cytosol] + proline [cytosol] + threonine [extracellular]. HMR_5749, encoded by SLC7A6. PMID 14770309, 14770310.
- H+ [lysosome] + proline [lysosome] <=> H+ [cytosol] + proline [cytosol]. Transport of L-Proline   via Proton Symport, Reversible, Lysosomal (EC 1.14.11.2), encoded by SLC36A1. PMID 11390972, 11959859.
- aspartate [extracellular] + Na+ [extracellular] + proline [cytosol] => aspartate [cytosol] + Na+ [cytosol] + proline [extracellular]. Aspartate Intake by System Asct-1 Transporter, encoded by SLC1A4. PMID 14502423, 11824937.
- lysine [cytosol] + Na+ [extracellular] + proline [extracellular] => lysine [extracellular] + Na+ [cytosol] + proline [cytosol]. HMR_5877, encoded by SLC7A6. PMID 14770309, 14770310.
- arginine [cytosol] + Na+ [extracellular] + proline [extracellular] => arginine [extracellular] + Na+ [cytosol] + proline [cytosol]. HMR_5878, encoded by SLC7A6. PMID 14770309, 14770310.
- Na+ [extracellular] + ornithine [cytosol] + proline [extracellular] => Na+ [cytosol] + ornithine [extracellular] + proline [cytosol]. HMR_5879, encoded by SLC7A6. PMID 14770309, 14770310.
- histidine [cytosol] + Na+ [extracellular] + proline [extracellular] => histidine [extracellular] + Na+ [cytosol] + proline [cytosol]. HMR_5880, encoded by SLC7A6. PMID 14770309, 14770310.
- citrulline [cytosol] + Na+ [extracellular] + proline [extracellular] => citrulline [extracellular] + Na+ [cytosol] + proline [cytosol]. HMR_5881, encoded by SLC7A6. PMID 14770309, 14770310.
- H+ [extracellular] + proline [extracellular] => H+ [cytosol] + proline [cytosol]. HMR_6373, encoded by SLC36A1 or SLC36A4. PMID 12748860.
- Na+ [extracellular] + threonine [extracellular] + valine [cytosol] => Na+ [cytosol] + threonine [cytosol] + valine [extracellular]. HMR_5794, encoded by SLC7A6. PMID 14770309, 14770310.
- Na+ [extracellular] + threonine [cytosol] + valine [extracellular] => Na+ [cytosol] + threonine [extracellular] + valine [cytosol]. HMR_5779, encoded by SLC7A6. PMID 14770309, 14770310.
- lysine [cytosol] + Na+ [extracellular] + threonine [extracellular] => lysine [extracellular] + Na+ [cytosol] + threonine [cytosol]. HMR_5892, encoded by SLC7A6. PMID 14770309, 14770310.
- arginine [cytosol] + Na+ [extracellular] + threonine [extracellular] => arginine [extracellular] + Na+ [cytosol] + threonine [cytosol]. HMR_5893, encoded by SLC7A6. PMID 14770309, 14770310.
- Na+ [extracellular] + ornithine [cytosol] + threonine [extracellular] => Na+ [cytosol] + ornithine [extracellular] + threonine [cytosol]. HMR_5894, encoded by SLC7A6. PMID 14770309, 14770310.
- histidine [cytosol] + Na+ [extracellular] + threonine [extracellular] => histidine [extracellular] + Na+ [cytosol] + threonine [cytosol]. HMR_5895, encoded by SLC7A6. PMID 14770309, 14770310.
- citrulline [cytosol] + Na+ [extracellular] + threonine [extracellular] => citrulline [extracellular] + Na+ [cytosol] + threonine [cytosol]. HMR_5896, encoded by SLC7A6. PMID 14770309, 14770310.
- valine [cytosol] <=> valine [extracellular]. HMR_5089, encoded by SLC7A2 or SLC7A5 or SLC36A1 or SLC7A1 or SLC43A1 or SLC7A7 or SLC43A2. PMID 12930836, 16288981, 911815, 10049700, 10574970, 11389679, 11557028, 11564694, 12824232, 14574404.
- tryptophan [cytosol] + valine [extracellular] <=> tryptophan [extracellular] + valine [cytosol]. HMR_5529, encoded by SLC7A5. PMID 14770309, 14770310.
- tryptophan [cytosol] <=> tryptophan [extracellular]. HMR_5080, encoded by SLC7A2 or SLC7A5 or SLC36A1 or SLC7A1 or SLC43A1 or SLC7A7 or SLC43A2. PMID 12930836, 16288981, 911815, 10049700, 10574970, 11389679, 11557028, 11564694, 12824232, 14574404.
- tryptophan [cytosol] + tyrosine [extracellular] <=> tryptophan [extracellular] + tyrosine [cytosol]. HMR_5524, encoded by SLC7A5. PMID 14770309, 14770310.
- Na+ [extracellular] + tryptophan [extracellular] + tyrosine [cytosol] => Na+ [cytosol] + tryptophan [cytosol] + tyrosine [extracellular]. HMR_5668, encoded by SLC7A6 or SLC7A5. PMID 14770309, 14770310.
- Na+ [extracellular] + tryptophan [cytosol] + tyrosine [extracellular] => Na+ [cytosol] + tryptophan [extracellular] + tyrosine [cytosol]. HMR_5697, encoded by SLC7A6. PMID 14770309, 14770310.
- Na+ [extracellular] + tryptophan [extracellular] + valine [cytosol] => Na+ [cytosol] + tryptophan [cytosol] + valine [extracellular]. HMR_5673, encoded by SLC7A6 or SLC7A5. PMID 14770309, 14770310.
- Na+ [extracellular] + tryptophan [cytosol] + valine [extracellular] => Na+ [cytosol] + tryptophan [extracellular] + valine [cytosol]. HMR_5772, encoded by SLC7A6. PMID 14770309, 14770310.
- lysine [cytosol] + Na+ [extracellular] + tryptophan [extracellular] => lysine [extracellular] + Na+ [cytosol] + tryptophan [cytosol]. HMR_5852, encoded by SLC7A6. PMID 14770309, 14770310.
- tryptophan [cytosol] + 3-hydroxy-L-kynurenine [extracellular] <=> 3-hydroxy-L-kynurenine [cytosol] + tryptophan [extracellular]. Transport of 3-Hydroxy-L-Kynurenine, encoded by SLC7A5.
- arginine [cytosol] + Na+ [extracellular] + tryptophan [extracellular] => arginine [extracellular] + Na+ [cytosol] + tryptophan [cytosol]. HMR_5853, encoded by SLC7A6. PMID 14770309, 14770310.
- Na+ [extracellular] + ornithine [cytosol] + tryptophan [extracellular] => Na+ [cytosol] + ornithine [extracellular] + tryptophan [cytosol]. HMR_5854, encoded by SLC7A6. PMID 14770309, 14770310.
- histidine [cytosol] + Na+ [extracellular] + tryptophan [extracellular] => histidine [extracellular] + Na+ [cytosol] + tryptophan [cytosol]. HMR_5855, encoded by SLC7A6. PMID 14770309, 14770310.
- citrulline [cytosol] + Na+ [extracellular] + tryptophan [extracellular] => citrulline [extracellular] + Na+ [cytosol] + tryptophan [cytosol]. HMR_5856, encoded by SLC7A6. PMID 14770309, 14770310.
- tyrosine [cytosol] + valine [extracellular] <=> tyrosine [extracellular] + valine [cytosol]. HMR_5546, encoded by SLC7A5. PMID 14770309, 14770310.
- tyrosine [cytosol] <=> tyrosine [extracellular]. HMR_5074, encoded by SLC7A2 or SLC7A5 or SLC36A1 or SLC7A1 or SLC43A1 or SLC7A7 or SLC43A2. PMID 12930836, 16288981, 911815, 10049700, 10574970, 11389679, 11557028, 11564694, 12824232, 14574404.
- Na+ [extracellular] + tyrosine [extracellular] + valine [cytosol] => Na+ [cytosol] + tyrosine [cytosol] + valine [extracellular]. HMR_5703, encoded by SLC7A6. PMID 14770309, 14770310.
- Na+ [extracellular] + tyrosine [cytosol] + valine [extracellular] => Na+ [cytosol] + tyrosine [extracellular] + valine [cytosol]. HMR_5774, encoded by SLC7A6. PMID 14770309, 14770310.
- lysine [cytosol] + Na+ [extracellular] + tyrosine [extracellular] => lysine [extracellular] + Na+ [cytosol] + tyrosine [cytosol]. HMR_5862, encoded by SLC7A6. PMID 14770309, 14770310.
- tyrosine [cytosol] => tyrosine [mitochondria]. Vesicular Transport, no gene assigned. PMID 10049700, 10574970, 11389679, 11557028, 11564694, 12824232, 12930836, 14574404, 16288981, 911815.
- arginine [cytosol] + Na+ [extracellular] + tyrosine [extracellular] => arginine [extracellular] + Na+ [cytosol] + tyrosine [cytosol]. HMR_5863, encoded by SLC7A6. PMID 14770309, 14770310.
- Na+ [extracellular] + ornithine [cytosol] + tyrosine [extracellular] => Na+ [cytosol] + ornithine [extracellular] + tyrosine [cytosol]. HMR_5864, encoded by SLC7A6. PMID 14770309, 14770310.
- histidine [cytosol] + Na+ [extracellular] + tyrosine [extracellular] => histidine [extracellular] + Na+ [cytosol] + tyrosine [cytosol]. HMR_5865, encoded by SLC7A6. PMID 14770309, 14770310.
- citrulline [cytosol] + Na+ [extracellular] + tyrosine [extracellular] => citrulline [extracellular] + Na+ [cytosol] + tyrosine [cytosol]. HMR_5866, encoded by SLC7A6. PMID 14770309, 14770310.
- lysine [cytosol] + Na+ [extracellular] + valine [extracellular] => lysine [extracellular] + Na+ [cytosol] + valine [cytosol]. HMR_5887, encoded by SLC7A6. PMID 14770309, 14770310.
- arginine [cytosol] + Na+ [extracellular] + valine [extracellular] => arginine [extracellular] + Na+ [cytosol] + valine [cytosol]. HMR_5888, encoded by SLC7A6. PMID 14770309, 14770310.
- Na+ [extracellular] + ornithine [cytosol] + valine [extracellular] => Na+ [cytosol] + ornithine [extracellular] + valine [cytosol]. HMR_5889, encoded by SLC7A6. PMID 14770309, 14770310.
- histidine [cytosol] + Na+ [extracellular] + valine [extracellular] => histidine [extracellular] + Na+ [cytosol] + valine [cytosol]. HMR_5890, encoded by SLC7A6. PMID 14770309, 14770310.
- citrulline [cytosol] + Na+ [extracellular] + valine [extracellular] => citrulline [extracellular] + Na+ [cytosol] + valine [cytosol]. HMR_5891, encoded by SLC7A6. PMID 14770309, 14770310.
- lysine [cytosol] + Na+ [extracellular] + phenylalanine [extracellular] => lysine [extracellular] + Na+ [cytosol] + phenylalanine [cytosol]. HMR_5857, encoded by SLC7A6. PMID 14770309, 14770310.
- arginine [cytosol] + Na+ [extracellular] + phenylalanine [extracellular] => arginine [extracellular] + Na+ [cytosol] + phenylalanine [cytosol]. HMR_5858, encoded by SLC7A6. PMID 14770309, 14770310.
- Na+ [extracellular] + ornithine [cytosol] + phenylalanine [extracellular] => Na+ [cytosol] + ornithine [extracellular] + phenylalanine [cytosol]. HMR_5859, encoded by SLC7A6. PMID 14770309, 14770310.
- histidine [cytosol] + Na+ [extracellular] + phenylalanine [extracellular] => histidine [extracellular] + Na+ [cytosol] + phenylalanine [cytosol]. HMR_5860, encoded by SLC7A6. PMID 14770309, 14770310.
- citrulline [cytosol] + Na+ [extracellular] + phenylalanine [extracellular] => citrulline [extracellular] + Na+ [cytosol] + phenylalanine [cytosol]. HMR_5861, encoded by SLC7A6. PMID 14770309, 14770310.
- arginine [cytosol] + H+ [extracellular] + phenylalanine [extracellular] => arginine [extracellular] + H+ [cytosol] + phenylalanine [cytosol]. Transport of Phenylalanine by Y+Lat1 Or Y+Lat2 with Symport of H, encoded by (SLC7A6 and SLC3A2) or (SLC7A7 and SLC3A2). PMID 11546643, 18195088.
- arginine [cytosol] + Na+ [extracellular] + serine [extracellular] => arginine [extracellular] + Na+ [cytosol] + serine [cytosol]. HMR_5843, encoded by SLC7A6. PMID 14770309, 14770310.
- Na+ [extracellular] + ornithine [cytosol] + serine [extracellular] => Na+ [cytosol] + ornithine [extracellular] + serine [cytosol]. HMR_5844, encoded by SLC7A6. PMID 14770309, 14770310.
- citrulline [cytosol] + Na+ [extracellular] + serine [extracellular] => citrulline [extracellular] + Na+ [cytosol] + serine [cytosol]. HMR_5846, encoded by SLC7A6. PMID 14770309, 14770310.
- H+ [extracellular] + serine [extracellular] => H+ [cytosol] + serine [cytosol]. HMR_6374, encoded by SLC36A1 or SLC36A4. PMID 12748860.
- Na+ [extracellular] + serine [extracellular] => Na+ [cytosol] + serine [cytosol]. HMR_6375, encoded by SLC38A1 or SLC38A2. PMID 12845534, 10823827, 11452978, 15632147.
- H+ [cytosol] + Na+ [extracellular] + serine [extracellular] => H+ [extracellular] + Na+ [cytosol] + serine [cytosol]. HMR_6381, encoded by SLC38A5 or SLC38A1 or SLC38A2. PMID 12845534.
- H+ [cytosol] + 2 Na+ [extracellular] + serine [extracellular] => H+ [extracellular] + 2 Na+ [cytosol] + serine [cytosol]. HMR_8735, encoded by SLC38A5.
- cysteine [extracellular] + histidine [cytosol] + Na+ [extracellular] => cysteine [cytosol] + histidine [extracellular] + Na+ [cytosol]. HMR_5870, encoded by SLC7A6. PMID 14770309, 14770310.
- asparagine [extracellular] + histidine [cytosol] + Na+ [extracellular] => asparagine [cytosol] + histidine [extracellular] + Na+ [cytosol]. HMR_5885, encoded by SLC7A6. PMID 14770309, 14770310.

Subsystem: Transport reactions